One subsystem of 40518.0 (lanl/friendlyNets), a genome-scale metabolic model of Ruminococcus bromii: 3 reactions.
The model file names no subsystems; reactions are grouped by the subsystem or pathway that their identifiers have in BiGG, VMH, KEGG or MetaCyc, so a group may be only a fragment of its pathway.

1. 1,4-dihydroxy-2-naphthoate octaprenyltransferase, EC 2.5.1.74
   1-4-Dihydroxy-2-naphthoate + Farnesylfarnesylgeraniol → 2-Demethylmenaquinol 8 + CO2 + PPi  (cytosol)

2. S-adenosylmethione:2-demthylmenaquinole methyltransferase (menaquinone 8), EC 2.1.1.163
   S-Adenosyl-L-methionine + 2-Demethylmenaquinol 8 → S-Adenosyl-homocysteine + H+ + Menaquinol 8  (cytosol)

3. 5-demethylubiquinone-8 methyltransferase, EC 2.1.1.64
   S-Adenosyl-L-methionine + 2-Octaprenyl-3-methyl-5-hydroxy-6-methoxy-1,4-benzoquinone → S-Adenosyl-homocysteine + H+ + Ubiquinol-8  (cytosol)

Subsystem: superpathway of chorismate metabolism